Nitrogen metabolism in Flavonifractor sp. 2789STDY5834895 & sp. 2789STDY5834937 /  [Clostridium] sp. 2789STDY5608878 (metagenomic species pangenome msp_0977)
Subsystem of Gut microbiome atlas model msp_0977, a genome-scale metabolic model of Flavonifractor sp. 2789STDY5834895 & sp. 2789STDY5834937 /  [Clostridium] sp. 2789STDY5608878 (metagenomic species pangenome msp_0977). It holds 3 reactions.
The model file names no subsystems; reactions are grouped by the subsystem or pathway that their identifiers have in BiGG, VMH, KEGG or MetaCyc, so a group may be only a fragment of its pathway.

1. Nitrile aminohydrolase (rxn00388), EC 3.5.5.1, 3.5.5.2, 3.5.5.5, 3.5.5.7
   2 H2O + R-CN <-> NH3 + Carboxylic acid  (cytosol)

2. ATP:carbamate phosphotransferase (rxn01016), EC 2.7.2.2
   ADP + Carbamoylphosphate -> ATP + H+ + Carbamate  (cytosol)

3. ethylnitronate:oxygen 2-oxidoreductase (nitrite-forming) (rxn14250), EC 1.13.12.16
   O2 + FMNH2 + Ethylnitronate -> H2O + FMN + Acetaldehyde + Nitrite  (cytosol)